One subsystem of AGORA2 Escherichia coli E1520, a genome-scale metabolic model of Escherichia coli E1520, version 2.01: 204 reactions and 68 genes (part 1 of 2).

reaction | equation | compartment | EC | gene rule | PMID
2-Acyl-1-(1-alkenyl)-sn-glycero-3-phosphate hydrolase | 2-Acyl-1-(1-Alkenyl)-Sn-Glycero-3-Phosphate + H2O <-> 1-Alkenyl-2-acylglycerol + 2 H+ + phosphate | cytosol | - | WP_001299673.1 | -
CDPcholine:1-alkenyl-2-acylglycerol cholinephosphotransferase | 1-Alkenyl-2-acylglycerol + CDPcholine <-> Choline plasmalogen + CMP + H+ | cytosol | - | WP_001295633.1 | -
Acetyl-CoA:1-alkyl-sn-glycero-3-phosphate 2-O-acetyltransferase | 1-alkyl-sn-glycerol 3-phosphate(1-) + Acetyl-CoA + H+ <-> 2-Acetyl-1-alkyl-sn-glycero-3-phosphate + CoA | cytosol | - | WP_000989419.1 or ERCG_RS15025 | -
14-methyl-hexa-decanoyl-ACP[acyl-carrier-protein] transferase | 14-methyl-hexa-decanoyl-ACP + CoA <-> acyl carrier protein + fa12coa,Anteiso-C17:0 CoA Anteisoheptadecanoyl-CoA | cytosol | 2.3.1.180 | ERCG_RS18110 | -
2-methylbutanoyl-CoA[acyl-carrier-protein] transferase | 2-methylbutanoyl-CoA(4-) + acyl carrier protein <-> 2-methylbutanoyl-ACP,2-methylbutyryl-ACP + CoA | cytosol | 2.3.1.180 | ERCG_RS18110 | -
12-methyl-tetra-decanoyl-ACP[acyl-carrier-protein] transferase | 12-methyl-tetra-decanoyl-ACP + CoA <-> acyl carrier protein + fa4coa,Anteiso-C15:0 CoA Anteisopentadecanoyl-CoA | cytosol | 2.3.1.180 | ERCG_RS18110 | -
2-methylpropionyl-CoA[acyl-carrier-protein] transferase | acyl carrier protein + isobutyryl-CoA(4-) <-> 2-methylpropionyl-ACP,isobutyryl-ACP + CoA | cytosol | 2.3.1.180 | ERCG_RS18110 | -
14-methyl-pentadecanoyl-ACP[acyl-carrier-protein] transferase | 14-methyl-pentadecanoyl-ACP + CoA <-> acyl carrier protein + fa6coa,Iso-C16:0 CoA Isohexadecanoyl-CoA | cytosol | 2.3.1.180 | ERCG_RS18110 | -
15-methyl-hexa-decanoyl-ACP[acyl-carrier-protein] transferase | 15-methyl-hexa-decanoyl-ACP + CoA <-> acyl carrier protein + fa11coa, Iso-C17:0 CoA Isoheptadecanoyl-CoA | cytosol | 2.3.1.180 | ERCG_RS18110 | -
13-methyl-tetra-decanoyl-ACP[acyl-carrier-protein] transferase | 13-methyl-tetra-decanoyl-ACP + CoA <-> acyl carrier protein + fa3coa,Iso-C15:0 CoA Isopentadecanoyl-CoA | cytosol | 2.3.1.180 | ERCG_RS18110 | -
12-methyl-tridecanoyl-ACP[acyl-carrier-protein] transferase | 12-methyl-tridecanoyl-ACP + CoA <-> acyl carrier protein + fa1coa,Iso-C14:0 CoA Isotetradecanoyl-CoA | cytosol | 2.3.1.180 | ERCG_RS18110 | -
3-methylbutanoyl-CoA[acyl-carrier-protein] transferase | acyl carrier protein + Isovaleryl-CoA <-> 3-methylbutanoyl-ACP,isovaleryl-ACP + CoA | cytosol | 2.3.1.180 | ERCG_RS18110 | -
hexadecanoyl-ACP[acyl-carrier-protein] transferase | CoA + Palmitoyl-ACP (n-C16:0ACP) <-> acyl carrier protein + Palmitoyl-CoA (n-C16:0CoA) | cytosol | 2.3.1.180 | ERCG_RS18110 | -
stearyl-ACP[acyl-carrier-protein] transferase | CoA + Octadecanoyl-ACP (n-C18:0ACP) <-> acyl carrier protein + Stearoyl-CoA (n-C18:0CoA) | cytosol | 2.3.1.180 | ERCG_RS18110 | -
tetradecanoyl-ACP[acyl-carrier-protein] transferase | CoA + Myristoyl-ACP (n-C14:0ACP) <-> acyl carrier protein + Tetradecanoyl-CoA (n-C14:0CoA) | cytosol | 2.3.1.180 | ERCG_RS18110 | -
myristoyl-1-acylglycerol-3-phosphate O-acyltransferase | 1-tetradecanoyl-sn-glycerol 3-phosphate + Tetradecanoyl-CoA (n-C14:0CoA) -> CoA + 1,2-ditetradecanoyl-sn-glycerol 3-phosphate | cytosol | 2.3.1.51 | ERCG_RS09320 or WP_000965722.1 | -
CDP-diacylglycerol synthetase (n-C14:0) | CTP + H+ + 1,2-ditetradecanoyl-sn-glycerol 3-phosphate -> CDP-1,2-ditetradecanoylglycerol + Diphosphate | cytosol | 2.7.7.41 | ERCG_RS16560 or ERCG_RS04755 or WP_000922446.1 | -
CDP-Diacylglycerol pyrophostatase (n-C14:0) | CDP-1,2-ditetradecanoylglycerol + H2O -> CMP + 2 H+ + 1,2-ditetradecanoyl-sn-glycerol 3-phosphate | cytosol | 3.6.1.26 | ERCG_RS02025 | -
Phosphatidylglycerol synthase (n-C14:0) | CDP-1,2-ditetradecanoylglycerol + Glycerol 3-phosphate -> CMP + H+ + Phosphatidylglycerophosphate (ditetradecanoyl, n-C14:0) | cytosol | 2.7.8.5 | ERCG_RS14140 or WP_001160187.1 | -
phosphatidylglycerol phosphate phosphatase (n-C14:0) | H2O + Phosphatidylglycerophosphate (ditetradecanoyl, n-C14:0) -> Phosphatidylglycerol (ditetradecanoyl, n-C14:0) + phosphate | cytosol | 3.1.3.27 | (WP_000154044.1 or ERCG_RS21550) or (WP_001256538.1 or ERCG_RS17300) | -
myristoyl-cardiolipin synthase | 2 Phosphatidylglycerol (ditetradecanoyl, n-C14:0) <-> cardiolipin (tetratetradecanoyl, n-C14:0) + Glycerol | cytosol | 2.7.8.- | ERCG_RS19765 or ERCG_RS17465 | -
palmitoyl-cardiolipin synthase | 2 Phosphatidylglycerol (dihexadecanoyl, n-C16:0) <-> cardiolipin (tetrahexadecanoyl, n-C16:0) + Glycerol | cytosol | 2.7.8.- | ERCG_RS17465 or ERCG_RS19765 | -
stearoyl-cardiolipin synthase | 2 Phosphatidylglycerol (dioctadecanoyl, n-C18:0) <-> cardiolipin (tetraoctadecanoyl, n-C18:0) + Glycerol | cytosol | 2.7.8.- | ERCG_RS17465 or ERCG_RS19765 | -
anteisopentadecanoyl-cardiolipin synthase | 2 Phosphatidylglycerol (12-methyl-tetradecanoyl, anteiso-C15) <-> cardiolipin (12-methyl-tetradecanoyl, anteiso-C15) + Glycerol | cytosol | 2.7.8.- | ERCG_RS17465 or ERCG_RS19765 | -
anteisoheptadecanoyl-cardiolipin synthase | 2 Phosphatidylglycerol (14-methyl-hexadecanoyl, anteiso-C17) <-> cardiolipin (14-methyl-hexadecanoyl, anteiso-C17) + Glycerol | cytosol | 2.7.8.- | ERCG_RS17465 or ERCG_RS19765 | -
isotetradecanoyl-cardiolipin synthase | 2 Phosphatidylglycerol (12-methyltridecanoyl, iso-C14) <-> cardiolipin (12-methyl-tridecanoyl, iso-C14) + Glycerol | cytosol | 2.7.8.- | ERCG_RS19765 or ERCG_RS17465 | -
isopentadecanoyl-cardiolipin synthase | 2 Phosphatidylglycerol (13-methyltetradecanoyl, iso-C15) <-> cardiolipin (13-methyl-tetradecanoyl, iso-C15) + Glycerol | cytosol | 2.7.8.- | ERCG_RS17465 or ERCG_RS19765 | -
isohexadecanoyl-cardiolipin synthase | 2 Phosphatidylglycerol (14-methylpentadecanoyl, iso-C16) <-> cardiolipin (14-methyl-pentadecanoyl, iso-C16) + Glycerol | cytosol | 2.7.8.- | ERCG_RS17465 or ERCG_RS19765 | -
isoheptadecanoyl-cardiolipin synthase | 2 Phosphatidylglycerol (15-methyl-hexadecanoyl, iso-C17) <-> cardiolipin (15-methyl-hexadecanoyl, iso-C17) + Glycerol | cytosol | 2.7.8.- | ERCG_RS17465 or ERCG_RS19765 | -
Glycerol dehydrogenase | Glycerol + NAD+ -> glycerone + H+ + NADH | cytosol | 1.1.1.6 | (ERCG_RS01890 or ERCG_RS20630 or WP_000374004.1) or (ERCG_RS20630 or WP_000374004.1 or ERCG_RS01890) | -
Glycerol Kinase | ATP + Glycerol -> ADP + Glycerol 3-phosphate + H+ | cytosol | 2.7.1.30 | WP_029208390.1 or ERCG_RS01985 | -
glycerol-3-phosphate acyltransferase (C12:0) | Dodecanoyl-ACP (n-C12:0ACP) + Glycerol 3-phosphate -> 1-acyl-sn-glycerol 3-phosphate(2-) + acyl carrier protein | cytosol | 2.3.1.15 | (ERCG_RS07265 or WP_001272790.1) or (ERCG_RS18120 and ERCG_RS09515) | -
1-tetradecanoyl-sn-glycerol 3-phosphate O-acyltransferase (n-C12:0) | 1-acyl-sn-glycerol 3-phosphate(2-) + Dodecanoyl-ACP (n-C12:0ACP) -> acyl carrier protein + 1,2-didodecanoyl-sn-glycerol 3-phosphate | cytosol | 2.3.1.51 | WP_000965722.1 or ERCG_RS09320 | -
CDP-diacylglycerol synthetase (n-C12:0) | CTP + H+ + 1,2-didodecanoyl-sn-glycerol 3-phosphate -> CDP-1,2-didodecanoylglycerol + Diphosphate | cytosol | 2.7.7.41 | ERCG_RS16560 or WP_000922446.1 or ERCG_RS04755 | -
CDP-Diacylglycerol pyrophostatase (n-C12:0) | CDP-1,2-didodecanoylglycerol + H2O -> CMP + 2 H+ + 1,2-didodecanoyl-sn-glycerol 3-phosphate | cytosol | 3.6.1.26 | ERCG_RS02025 | -
Phosphatidylglycerol synthase (n-C12:0) | CDP-1,2-didodecanoylglycerol + Glycerol 3-phosphate -> CMP + H+ + Phosphatidylglycerophosphate (didodecanoyl, n-C12:0) | cytosol | 2.7.8.5 | WP_001160187.1 or ERCG_RS14140 | -
phosphatidylglycerol phosphate phosphatase (n-C14:0) | H2O + Phosphatidylglycerophosphate (didodecanoyl, n-C12:0) -> Phosphatidylglycerol (didodecanoyl, n-C12:0) + phosphate | cytosol | 3.1.3.27 | (WP_000154044.1 or ERCG_RS21550) or (WP_001256538.1 or ERCG_RS17300) | -
Phosphatidylserine syntase (n-C12:0) | CDP-1,2-didodecanoylglycerol + L-serine -> CMP + H+ + phosphatidylserine (didodecanoyl, n-C12:0) | cytosol | 2.7.8.8 | ERCG_RS10535 | -
Phosphatidylserine decarboxylase (n-C12:0) | H+ + phosphatidylserine (didodecanoyl, n-C12:0) -> CO2 + phosphatidylethanolamine (didodecanoyl, n-C12:0) | cytosol | 4.1.1.65 | ERCG_RS06670 | -
Lysophospholipase L1 (2-acylglycerophosphotidate, n-C12:0) | 1-acyl-sn-glycerol 3-phosphate(2-) + H2O -> laurate + Glycerol 3-phosphate + H+ | cytosol | 3.1.1.5 | WP_000487640.1 or ERCG_RS00900 | -
glycerol-3-phosphate acyltransferase (C14:0) | Glycerol 3-phosphate + Myristoyl-ACP (n-C14:0ACP) -> 1-tetradecanoyl-sn-glycerol 3-phosphate + acyl carrier protein | cytosol | 2.3.1.15 | (ERCG_RS07265 or WP_001272790.1) or (ERCG_RS18120 and ERCG_RS09515) | -
1-tetradecanoyl-sn-glycerol 3-phosphate O-acyltransferase (n-C14:0) | 1-tetradecanoyl-sn-glycerol 3-phosphate + Myristoyl-ACP (n-C14:0ACP) -> acyl carrier protein + 1,2-ditetradecanoyl-sn-glycerol 3-phosphate | cytosol | 2.3.1.51 | WP_000965722.1 or ERCG_RS09320 | -
Lysophospholipase L1 (2-acylglycerophosphotidate, n-C14:0) | 1-tetradecanoyl-sn-glycerol 3-phosphate + H2O -> Glycerol 3-phosphate + H+ + tetradecanoate (n-C14:0) | cytosol | 3.1.1.5 | ERCG_RS00900 or WP_000487640.1 | -
glycerol-3-phosphate acyltransferase (C14:1) | Glycerol 3-phosphate + cis-tetradec-7-enoyl-[acyl-carrier protein] (n-C14:1) -> 1-tetradec-7-enoyl-sn-glycerol 3-phosphate + acyl carrier protein | cytosol | 2.3.1.15 | (WP_001272790.1 or ERCG_RS07265) or (ERCG_RS18120 and ERCG_RS09515) | -
1-tetradec-7-enoyl-sn-glycerol 3-phosphate O-acyltransferase (n-C14:1) | 1-tetradec-7-enoyl-sn-glycerol 3-phosphate + cis-tetradec-7-enoyl-[acyl-carrier protein] (n-C14:1) -> acyl carrier protein + 1,2-ditetradec-7-enoyl-sn-glycerol 3-phosphate | cytosol | 2.3.1.51 | WP_000965722.1 or ERCG_RS09320 | -
CDP-diacylglycerol synthetase (n-C14:1) | CTP + H+ + 1,2-ditetradec-7-enoyl-sn-glycerol 3-phosphate -> CDP-1,2-ditetradec-7-enoylglycerol + Diphosphate | cytosol | 2.7.7.41 | ERCG_RS16560 or ERCG_RS04755 or WP_000922446.1 | -
CDP-Diacylglycerol pyrophostatase (n-C14:1) | CDP-1,2-ditetradec-7-enoylglycerol + H2O -> CMP + 2 H+ + 1,2-ditetradec-7-enoyl-sn-glycerol 3-phosphate | cytosol | 3.6.1.26 | ERCG_RS02025 | -
Phosphatidylglycerol synthase (n-C14:1) | CDP-1,2-ditetradec-7-enoylglycerol + Glycerol 3-phosphate -> CMP + H+ + Phosphatidylglycerophosphate (ditetradec-7-enoyl, n-C14:1) | cytosol | 2.7.8.5 | WP_001160187.1 or ERCG_RS14140 | -
phosphatidylglycerol phosphate phosphatase (n-C14:1) | H2O + Phosphatidylglycerophosphate (ditetradec-7-enoyl, n-C14:1) -> Phosphatidylglycerol (ditetradec-7-enoyl, n-C14:1) + phosphate | cytosol | 3.1.3.27 | (ERCG_RS21550 or WP_000154044.1) or (ERCG_RS17300 or WP_001256538.1) | -
Phosphatidylserine syntase (n-C14:1) | CDP-1,2-ditetradec-7-enoylglycerol + L-serine -> CMP + H+ + phosphatidylserine (ditetradec-7-enoyl, n-C14:1) | cytosol | 2.7.8.8 | ERCG_RS10535 | -
Phosphatidylserine decarboxylase (n-C14:1) | H+ + phosphatidylserine (ditetradec-7-enoyl, n-C14:1) -> CO2 + phosphatidylethanolamine (ditetradec-7-enoyl, n-C14:1) | cytosol | 4.1.1.65 | ERCG_RS06670 | -
Lysophospholipase L1 (2-acylglycerophosphotidate, n-C14:1) | 1-tetradec-7-enoyl-sn-glycerol 3-phosphate + H2O -> Glycerol 3-phosphate + H+ + tetradecenoate (n-C14:1) | cytosol | 3.1.1.5 | WP_000487640.1 or ERCG_RS00900 | -
glycerol-3-phosphate acyltransferase (C16:0) | Glycerol 3-phosphate + Palmitoyl-ACP (n-C16:0ACP) -> 1-hexadecanoyl-sn-glycerol 3-phosphate + acyl carrier protein | cytosol | 2.3.1.15 | (WP_001272790.1 or ERCG_RS07265) or (ERCG_RS18120 and ERCG_RS09515) | -
palmitoyl-1-acylglycerol-3-phosphate O-acyltransferase | 1-hexadecanoyl-sn-glycerol 3-phosphate + Palmitoyl-CoA (n-C16:0CoA) -> CoA + 1,2-dihexadecanoyl-sn-glycerol 3-phosphate | cytosol | 2.3.1.51 | WP_000965722.1 or ERCG_RS09320 | -
CDP-diacylglycerol synthetase (n-C16:0) | CTP + H+ + 1,2-dihexadecanoyl-sn-glycerol 3-phosphate -> CDP-1,2-dihexadecanoylglycerol + Diphosphate | cytosol | 2.7.7.41 | ERCG_RS16560 or WP_000922446.1 or ERCG_RS04755 | -
CDP-Diacylglycerol pyrophostatase (n-C16:0) | CDP-1,2-dihexadecanoylglycerol + H2O -> CMP + 2 H+ + 1,2-dihexadecanoyl-sn-glycerol 3-phosphate | cytosol | 3.6.1.26 | ERCG_RS02025 | -
Phosphatidylglycerol synthase (n-C16:0) | CDP-1,2-dihexadecanoylglycerol + Glycerol 3-phosphate -> CMP + H+ + Phosphatidylglycerophosphate (dihexadecanoyl, n-C16:0) | cytosol | 2.7.8.5 | ERCG_RS14140 or WP_001160187.1 | -
phosphatidylglycerol phosphate phosphatase (n-C16:0) | H2O + Phosphatidylglycerophosphate (dihexadecanoyl, n-C16:0) -> Phosphatidylglycerol (dihexadecanoyl, n-C16:0) + phosphate | cytosol | 3.1.3.27 | (WP_000154044.1 or ERCG_RS21550) or (ERCG_RS17300 or WP_001256538.1) | -
Phosphatidylserine syntase (n-C16:0) | CDP-1,2-dihexadecanoylglycerol + L-serine -> CMP + H+ + phosphatidylserine (dihexadecanoyl, n-C16:0) | cytosol | 2.7.8.8 | ERCG_RS10535 | -
Phosphatidylserine decarboxylase (n-C16:0) | H+ + phosphatidylserine (dihexadecanoyl, n-C16:0) -> CO2 + phosphatidylethanolamine (dihexadecanoyl, n-C16:0) | cytosol | 4.1.1.65 | ERCG_RS06670 | -
1-hexadecanoyl-sn-glycerol 3-phosphate O-acyltransferase (n-C16:0) | 1-hexadecanoyl-sn-glycerol 3-phosphate + Palmitoyl-ACP (n-C16:0ACP) -> acyl carrier protein + 1,2-dihexadecanoyl-sn-glycerol 3-phosphate | cytosol | 2.3.1.51 | WP_000965722.1 or ERCG_RS09320 | -
Lysophospholipase L1 (2-acylglycerophosphotidate, n-C16:0) | 1-hexadecanoyl-sn-glycerol 3-phosphate + H2O -> Glycerol 3-phosphate + H+ + Hexadecanoate (n-C16:0) | cytosol | 3.1.1.5 | WP_000487640.1 or ERCG_RS00900 | -
glycerol-3-phosphate acyltransferase (C16:1) | Glycerol 3-phosphate + cis-hexadec-9-enoyl-[acyl-carrier protein] (n-C16:1) -> 1-hexadec-9-enoyl-sn-glycerol 3-phosphate + acyl carrier protein | cytosol | 2.3.1.15 | (ERCG_RS07265 or WP_001272790.1) or (ERCG_RS18120 and ERCG_RS09515) | -
1-hexadec-7-enoyl-sn-glycerol 3-phosphate O-acyltransferase (n-C16:1) | 1-hexadec-9-enoyl-sn-glycerol 3-phosphate + cis-hexadec-9-enoyl-[acyl-carrier protein] (n-C16:1) -> acyl carrier protein + 1,2-dihexadec-9-enoyl-sn-glycerol 3-phosphate | cytosol | 2.3.1.51 | ERCG_RS09320 or WP_000965722.1 | -
CDP-diacylglycerol synthetase (n-C16:1) | CTP + H+ + 1,2-dihexadec-9-enoyl-sn-glycerol 3-phosphate -> CDP-1,2-dihexadec-9-enoylglycerol + Diphosphate | cytosol | 2.7.7.41 | ERCG_RS04755 or WP_000922446.1 or ERCG_RS16560 | -
CDP-Diacylglycerol pyrophostatase (n-C16:1) | CDP-1,2-dihexadec-9-enoylglycerol + H2O -> CMP + 2 H+ + 1,2-dihexadec-9-enoyl-sn-glycerol 3-phosphate | cytosol | 3.6.1.26 | ERCG_RS02025 | -
Phosphatidylglycerol synthase (n-C16:1) | CDP-1,2-dihexadec-9-enoylglycerol + Glycerol 3-phosphate -> CMP + H+ + Phosphatidylglycerophosphate (dihexadec-9-enoyl, n-C16:1) | cytosol | 2.7.8.5 | WP_001160187.1 or ERCG_RS14140 | -
phosphatidylglycerol phosphate phosphatase (n-C16:1) | H2O + Phosphatidylglycerophosphate (dihexadec-9-enoyl, n-C16:1) -> Phosphatidylglycerol (dihexadec-9-enoyl, n-C16:1) + phosphate | cytosol | 3.1.3.27 | (WP_000154044.1 or ERCG_RS21550) or (ERCG_RS17300 or WP_001256538.1) | -
Phosphatidylserine syntase (n-C16:1) | CDP-1,2-dihexadec-9-enoylglycerol + L-serine -> CMP + H+ + phosphatidylserine (dihexadec-9-enoyl, n-C16:1) | cytosol | 2.7.8.8 | ERCG_RS10535 | -
Phosphatidylserine decarboxylase (n-C16:1) | H+ + phosphatidylserine (dihexadec-9-enoyl, n-C16:1) -> CO2 + phosphatidylethanolamine (dihexadec-9enoyl, n-C16:1) | cytosol | 4.1.1.65 | ERCG_RS06670 | -
Lysophospholipase L1 (2-acylglycerophosphotidate, n-C16:1) | 1-hexadec-9-enoyl-sn-glycerol 3-phosphate + H2O -> Glycerol 3-phosphate + H+ + Hexadecenoate (n-C16:1) | cytosol | 3.1.1.5 | WP_000487640.1 or ERCG_RS00900 | -
glycerol-3-phosphate acyltransferase (C18:0) | Glycerol 3-phosphate + Octadecanoyl-ACP (n-C18:0ACP) -> 1-octadecanoyl-sn-glycerol 3-phosphate + acyl carrier protein | cytosol | 2.3.1.15 | (ERCG_RS07265 or WP_001272790.1) or (ERCG_RS09515 and ERCG_RS18120) | -
stearoyl-1-acylglycerol-3-phosphate O-acyltransferase | 1-octadecanoyl-sn-glycerol 3-phosphate + Stearoyl-CoA (n-C18:0CoA) -> CoA + 1,2-dioctadecanoyl-sn-glycerol 3-phosphate | cytosol | 2.3.1.51 | WP_000965722.1 or ERCG_RS09320 | -
CDP-diacylglycerol synthetase (n-C18:0) | CTP + H+ + 1,2-dioctadecanoyl-sn-glycerol 3-phosphate -> CDP-1,2-dioctadecanoylglycerol + Diphosphate | cytosol | 2.7.7.41 | ERCG_RS16560 or ERCG_RS04755 or WP_000922446.1 | -
CDP-Diacylglycerol pyrophostatase (n-C18:0) | CDP-1,2-dioctadecanoylglycerol + H2O -> CMP + 2 H+ + 1,2-dioctadecanoyl-sn-glycerol 3-phosphate | cytosol | 3.6.1.26 | ERCG_RS02025 | -
Phosphatidylglycerol synthase (n-C18:0) | CDP-1,2-dioctadecanoylglycerol + Glycerol 3-phosphate -> CMP + H+ + Phosphatidylglycerophosphate (dioctadecanoyl, n-C18:0) | cytosol | 2.7.8.5 | WP_001160187.1 or ERCG_RS14140 | -
phosphatidylglycerol phosphate phosphatase (n-C18:0) | H2O + Phosphatidylglycerophosphate (dioctadecanoyl, n-C18:0) -> Phosphatidylglycerol (dioctadecanoyl, n-C18:0) + phosphate | cytosol | 3.1.3.27 | (ERCG_RS21550 or WP_000154044.1) or (WP_001256538.1 or ERCG_RS17300) | -
Phosphatidylserine syntase (n-C18:0) | CDP-1,2-dioctadecanoylglycerol + L-serine -> CMP + H+ + phosphatidylserine (dioctadecanoyl, n-C18:0) | cytosol | 2.7.8.8 | ERCG_RS10535 | -
Phosphatidylserine decarboxylase (n-C18:0) | H+ + phosphatidylserine (dioctadecanoyl, n-C18:0) -> CO2 + phosphatidylethanolamine (dioctadecanoyl, n-C18:0) | cytosol | 4.1.1.65 | ERCG_RS06670 | -
1-octadecanoyl-sn-glycerol 3-phosphate O-acyltransferase (n-C18:0) | 1-octadecanoyl-sn-glycerol 3-phosphate + Octadecanoyl-ACP (n-C18:0ACP) -> acyl carrier protein + 1,2-dioctadecanoyl-sn-glycerol 3-phosphate | cytosol | 2.3.1.51 | ERCG_RS09320 or WP_000965722.1 | -
Lysophospholipase L1 (2-acylglycerophosphotidate, n-C18:0) | 1-octadecanoyl-sn-glycerol 3-phosphate + H2O -> Glycerol 3-phosphate + H+ + octadecanoate (n-C18:0) | cytosol | 3.1.1.5 | ERCG_RS00900 or WP_000487640.1 | -
glycerol-3-phosphate acyltransferase (C18:1) | Glycerol 3-phosphate + cis-octadec-11-enoyl-[acyl-carrier protein] (n-C18:1) -> 1-octadec-11-enoyl-sn-glycerol 3-phosphate + acyl carrier protein | cytosol | 2.3.1.15 | (ERCG_RS07265 or WP_001272790.1) or (ERCG_RS09515 and ERCG_RS18120) | -
1-octadec-7-enoyl-sn-glycerol 3-phosphate O-acyltransferase (n-C18:1) | 1-octadec-11-enoyl-sn-glycerol 3-phosphate + cis-octadec-11-enoyl-[acyl-carrier protein] (n-C18:1) -> acyl carrier protein + 1,2-dioctadec-11-enoyl-sn-glycerol 3-phosphate | cytosol | 2.3.1.51 | ERCG_RS09320 or WP_000965722.1 | -
CDP-diacylglycerol synthetase (n-C18:1) | CTP + H+ + 1,2-dioctadec-11-enoyl-sn-glycerol 3-phosphate -> CDP-1,2-dioctadec-11-enoylglycerol + Diphosphate | cytosol | 2.7.7.41 | ERCG_RS16560 or ERCG_RS04755 or WP_000922446.1 | -
CDP-Diacylglycerol pyrophostatase (n-C18:1) | CDP-1,2-dioctadec-11-enoylglycerol + H2O -> CMP + 2 H+ + 1,2-dioctadec-11-enoyl-sn-glycerol 3-phosphate | cytosol | 3.6.1.26 | ERCG_RS02025 | -
Phosphatidylglycerol synthase (n-C18:1) | CDP-1,2-dioctadec-11-enoylglycerol + Glycerol 3-phosphate -> CMP + H+ + Phosphatidylglycerophosphate (dioctadec-11-enoyl, n-C18:1) | cytosol | 2.7.8.5 | WP_001160187.1 or ERCG_RS14140 | -
phosphatidylglycerol phosphate phosphatase (n-C18:1) | H2O + Phosphatidylglycerophosphate (dioctadec-11-enoyl, n-C18:1) -> Phosphatidylglycerol (dioctadec-11-enoyl, n-C18:1) + phosphate | cytosol | 3.1.3.27 | (WP_000154044.1 or ERCG_RS21550) or (WP_001256538.1 or ERCG_RS17300) | -
Phosphatidylserine syntase (n-C18:1) | CDP-1,2-dioctadec-11-enoylglycerol + L-serine -> CMP + H+ + phosphatidylserine (dioctadec-11-enoyl, n-C18:1) | cytosol | 2.7.8.8 | ERCG_RS10535 | -
Phosphatidylserine decarboxylase (n-C18:1) | H+ + phosphatidylserine (dioctadec-11-enoyl, n-C18:1) -> CO2 + phosphatidylethanolamine (dioctadec-11-enoyl, n-C18:1) | cytosol | 4.1.1.65 | ERCG_RS06670 | -
Lysophospholipase L1 (2-acylglycerophosphotidate, n-C18:1) | 1-octadec-11-enoyl-sn-glycerol 3-phosphate + H2O -> Glycerol 3-phosphate + H+ + octadecenoate (n-C18:1) | cytosol | 3.1.1.5 | ERCG_RS00900 or WP_000487640.1 | -
anteisopentadecanoyl-glycerol-3-phosphate O-acyltransferase | fa4coa,Anteiso-C15:0 CoA Anteisopentadecanoyl-CoA + Glycerol 3-phosphate + H+ -> 1-anteisopentadecanoyl-sn-glycerol 3-phosphate (12-methyl-tetradecanoyl, anteiso-C15) + CoA | cytosol | 2.3.1.15 | (WP_001272790.1 or ERCG_RS07265) or (ERCG_RS09515 and ERCG_RS18120) | -
anteisopentadecanoyl-1-acylglycerol-3-phosphate O-acyltransferase | 1-anteisopentadecanoyl-sn-glycerol 3-phosphate (12-methyl-tetradecanoyl, anteiso-C15) + fa4coa,Anteiso-C15:0 CoA Anteisopentadecanoyl-CoA -> CoA + H+ + 1,2-dianteisopentadecanoyl-sn-glycerol 3-phosphate (12-methyl-tetradecanoyl, anteiso-C15) | cytosol | 2.3.1.51 | ERCG_RS09320 or WP_000965722.1 | -
anteisopentadecanoyl-phosphatidate cytidylyltransferase | CTP + H+ + 1,2-dianteisopentadecanoyl-sn-glycerol 3-phosphate (12-methyl-tetradecanoyl, anteiso-C15) -> CDP-1,2-dianteisopentadecanoylglycerol (12-methyl-tetradecanoyl, anteiso-C15) + Diphosphate | cytosol | 2.7.7.41 | WP_000922446.1 or ERCG_RS04755 or ERCG_RS16560 | -
anteisopentadecanoyl-CDPdiacylglycerolsn-glycerol-3-phosphate 3-phosphatidyltransferase | CDP-1,2-dianteisopentadecanoylglycerol (12-methyl-tetradecanoyl, anteiso-C15) + Glycerol 3-phosphate -> CMP + H+ + Phosphatidylglycerophosphate (12-methyl-tetradecanoyl, anteiso-C15) | cytosol | 2.7.8.5 | WP_001160187.1 or ERCG_RS14140 | -
anteisopentadecanoyl-Phosphatidylglycerophosphate phosphohydrolase | H2O + Phosphatidylglycerophosphate (12-methyl-tetradecanoyl, anteiso-C15) -> Phosphatidylglycerol (12-methyl-tetradecanoyl, anteiso-C15) + phosphate | cytosol | 3.1.3.27 | (WP_000154044.1 or ERCG_RS21550) or (WP_001256538.1 or ERCG_RS17300) | -
anteisopentadecanoyl-CDPdiacylglycerol-serine O-phosphatidyltransferase | CDP-1,2-dianteisopentadecanoylglycerol (12-methyl-tetradecanoyl, anteiso-C15) + L-serine -> CMP + H+ + Phosphatidylserine (12-methyl-tetradecanoyl, anteiso-C15) | cytosol | 2.7.8.8 | ERCG_RS10535 | -
anteisopentadecanoyl-phosphatidylserine decarboxylase | H+ + Phosphatidylserine (12-methyl-tetradecanoyl, anteiso-C15) -> CO2 + Phosphatidylethanolamine (12-methyl-tetradecanoyl, anteiso-C15) | cytosol | 4.1.1.65 | ERCG_RS06670 | -
anteisoheptadecanoyl-glycerol-3-phosphate O-acyltransferase | fa12coa,Anteiso-C17:0 CoA Anteisoheptadecanoyl-CoA + Glycerol 3-phosphate -> 1-anteisoheptadecanoyl-sn-glycerol 3-phosphate (14-methyl-hexadecanoyl, anteiso-C17) + CoA | cytosol | 2.3.1.15 | (ERCG_RS07265 or WP_001272790.1) or (ERCG_RS09515 and ERCG_RS18120) | -
anteisoheptadecanoyl-1-acylglycerol-3-phosphate O-acyltransferase | 1-anteisoheptadecanoyl-sn-glycerol 3-phosphate (14-methyl-hexadecanoyl, anteiso-C17) + fa12coa,Anteiso-C17:0 CoA Anteisoheptadecanoyl-CoA -> CoA + 1,2-dianteisoheptadecanoyl-sn-glycerol 3-phosphate (14-methyl-hexadecanoyl, anteiso-C17) | cytosol | 2.3.1.51 | ERCG_RS09320 or WP_000965722.1 | -
anteisoheptadecanoyl-phosphatidate cytidylyltransferase | CTP + H+ + 1,2-dianteisoheptadecanoyl-sn-glycerol 3-phosphate (14-methyl-hexadecanoyl, anteiso-C17) -> CDP-1,2-dianteisoheptadecanoylglycerol (14-methyl-hexadecanoyl, anteiso-C17) + Diphosphate | cytosol | 2.7.7.41 | ERCG_RS16560 or WP_000922446.1 or ERCG_RS04755 | -
anteisoheptadecanoyl-CDPdiacylglycerolsn-glycerol-3-phosphate 3-phosphatidyltransferase | CDP-1,2-dianteisoheptadecanoylglycerol (14-methyl-hexadecanoyl, anteiso-C17) + Glycerol 3-phosphate -> CMP + H+ + Phosphatidylglycerophosphate (14-methyl-hexadecanoyl, anteiso-C17) | cytosol | 2.7.8.5 | ERCG_RS14140 or WP_001160187.1 | -
anteisoheptadecanoyl-Phosphatidylglycerophosphate phosphohydrolase | H2O + Phosphatidylglycerophosphate (14-methyl-hexadecanoyl, anteiso-C17) -> Phosphatidylglycerol (14-methyl-hexadecanoyl, anteiso-C17) + phosphate | cytosol | 3.1.3.27 | (ERCG_RS21550 or WP_000154044.1) or (ERCG_RS17300 or WP_001256538.1) | -
anteisoheptadecanoyl-CDPdiacylglycerol-serine O-phosphatidyltransferase | CDP-1,2-dianteisoheptadecanoylglycerol (14-methyl-hexadecanoyl, anteiso-C17) + L-serine -> CMP + H+ + Phosphatidylserine (14-methyl-hexadecanoyl, anteiso-C17) | cytosol | 2.7.8.8 | ERCG_RS10535 | -
anteisoheptadecanoyl-phosphatidylserine decarboxylase | H+ + Phosphatidylserine (14-methyl-hexadecanoyl, anteiso-C17) -> CO2 + Phosphatidylethanolamine (14-methyl-hexadecanoyl, anteiso-C17) | cytosol | 4.1.1.65 | ERCG_RS06670 | -

Subsystem: Glycerophospholipid metabolism